Fatty acid metabolism - Blastochloris tepida
KEGG pathway blag01212
Organism: Blastochloris tepida (Prokaryotes > Bacteria > Alphaproteobacteria > Blastochloris)
Genes are placed on KEGG's reference pathway by orthology. The organism may not use every step.
Class: Pathway map

Fatty acid biosynthesis, elongation (module M00083, complete in this genome)
Step 1: Acetyl-[acyl-carrier protein] + Malonyl-[acyl-carrier protein] => Acetoacetyl-[acp]. Acetyl-[acyl-carrier protein] + Malonyl-[acyl-carrier protein] <=> Acetoacetyl-[acp] + CO2 + Acyl-carrier protein (R04355, EC 2.3.1.179, 2.3.1.41). Catalysed by 3-oxoacyl-[acyl-carrier-protein] synthase I: fabB (BLTE_31500); 3-oxoacyl-[acyl-carrier-protein] synthase II: fabF_1 (BLTE_19820), BLTE_19830, fabF_2 (BLTE_26440).
Step 2: Acetoacetyl-[acp] => (3R)-3-Hydroxybutanoyl-[acyl-carrier protein]. (3R)-3-Hydroxybutanoyl-[acyl-carrier protein] + NADP+ <=> Acetoacetyl-[acp] + NADPH + H+ (R04533, EC 1.1.1.100). Catalysed by 3-oxoacyl-[acyl-carrier protein] reductase: fabG_1 (BLTE_16450), fabG_2 (BLTE_19840), fabG_3 (BLTE_26460), BLTE_29060.
Step 3: (3R)-3-Hydroxybutanoyl-[acyl-carrier protein] => But-2-enoyl-[acyl-carrier protein]. (3R)-3-Hydroxybutanoyl-[acyl-carrier protein] <=> But-2-enoyl-[acyl-carrier protein] + H2O (R04428, EC 4.2.1.59). Catalysed by 3-hydroxyacyl-[acyl-carrier protein] dehydratase / trans-2-decenoyl-[acyl-carrier protein] isomerase: fabA (BLTE_31490); 3-hydroxyacyl-[acyl-carrier-protein] dehydratase: fabZ (BLTE_09430), BLTE_19810.
Step 4: But-2-enoyl-[acyl-carrier protein] => Butyryl-[acp]. Butyryl-[acp] + NAD+ <=> But-2-enoyl-[acyl-carrier protein] + NADH + H+ (R04429, EC 1.3.1.9). Catalysed by enoyl-[acyl-carrier protein] reductase I: BLTE_09940, fabI1 (BLTE_25680), BLTE_31510. Alternatively: Butyryl-[acp] + NADP+ <=> But-2-enoyl-[acyl-carrier protein] + NADPH + H+ (R04430, EC 1.3.1.10). Catalysed by enoyl-[acyl-carrier protein] reductase I: BLTE_09940, fabI1, BLTE_31510.
Step 5: Butyryl-[acp] + Malonyl-[acyl-carrier protein] => 3-Oxohexanoyl-[acp]. Butyryl-[acp] + Malonyl-[acyl-carrier protein] <=> 3-Oxohexanoyl-[acp] + CO2 + Acyl-carrier protein (R04952, EC 2.3.1.179, 2.3.1.41). Catalysed by 3-oxoacyl-[acyl-carrier-protein] synthase I: fabB; 3-oxoacyl-[acyl-carrier-protein] synthase II: fabF_1, BLTE_19830, fabF_2.
Step 6: 3-Oxohexanoyl-[acp] => (3R)-3-Hydroxyhexanoyl-[acyl-carrier protein]. (3R)-3-Hydroxyhexanoyl-[acyl-carrier protein] + NADP+ <=> 3-Oxohexanoyl-[acp] + NADPH + H+ (R04953, EC 1.1.1.100). Catalysed by 3-oxoacyl-[acyl-carrier protein] reductase: fabG_1, fabG_2, fabG_3, BLTE_29060.
Step 7: (3R)-3-Hydroxyhexanoyl-[acyl-carrier protein] => trans-Hex-2-enoyl-[acp]. (3R)-3-Hydroxyhexanoyl-[acyl-carrier protein] <=> trans-Hex-2-enoyl-[acp] + H2O (R04954, EC 4.2.1.59). Catalysed by 3-hydroxyacyl-[acyl-carrier protein] dehydratase / trans-2-decenoyl-[acyl-carrier protein] isomerase: fabA; 3-hydroxyacyl-[acyl-carrier-protein] dehydratase: fabZ, BLTE_19810.
Step 8: trans-Hex-2-enoyl-[acp] => Hexanoyl-[acp]. Hexanoyl-[acp] + NAD+ <=> trans-Hex-2-enoyl-[acp] + NADH + H+ (R04955, EC 1.3.1.9). Catalysed by enoyl-[acyl-carrier protein] reductase I: BLTE_09940, fabI1, BLTE_31510. Alternatively: Hexanoyl-[acp] + NADP+ <=> trans-Hex-2-enoyl-[acp] + NADPH + H+ (R04956, EC 1.3.1.10). Catalysed by enoyl-[acyl-carrier protein] reductase I: BLTE_09940, fabI1, BLTE_31510.
Step 9: Hexanoyl-[acp] + Malonyl-[acyl-carrier protein] => 3-Oxooctanoyl-[acp]. Hexanoyl-[acp] + Malonyl-[acyl-carrier protein] <=> 3-Oxooctanoyl-[acp] + CO2 + Acyl-carrier protein (R04957, EC 2.3.1.179, 2.3.1.41). Catalysed by 3-oxoacyl-[acyl-carrier-protein] synthase I: fabB; 3-oxoacyl-[acyl-carrier-protein] synthase II: fabF_1, BLTE_19830, fabF_2.
Step 10: 3-Oxooctanoyl-[acp] => (3R)-3-Hydroxyoctanoyl-[acyl-carrier protein]. (3R)-3-Hydroxyoctanoyl-[acyl-carrier protein] + NADP+ <=> 3-Oxooctanoyl-[acp] + NADPH + H+ (R04536, EC 1.1.1.100). Catalysed by 3-oxoacyl-[acyl-carrier protein] reductase: fabG_1, fabG_2, fabG_3, BLTE_29060.
Step 11: (3R)-3-Hydroxyoctanoyl-[acyl-carrier protein] => trans-Oct-2-enoyl-[acp]. (3R)-3-Hydroxyoctanoyl-[acyl-carrier protein] <=> trans-Oct-2-enoyl-[acp] + H2O (R04537, EC 4.2.1.59). Catalysed by 3-hydroxyacyl-[acyl-carrier protein] dehydratase / trans-2-decenoyl-[acyl-carrier protein] isomerase: fabA; 3-hydroxyacyl-[acyl-carrier-protein] dehydratase: fabZ, BLTE_19810.
Step 12: trans-Oct-2-enoyl-[acp] => Octanoyl-[acp]. Octanoyl-[acp] + NAD+ <=> trans-Oct-2-enoyl-[acp] + NADH + H+ (R04958, EC 1.3.1.9). Catalysed by enoyl-[acyl-carrier protein] reductase I: BLTE_09940, fabI1, BLTE_31510. Alternatively: Octanoyl-[acp] + NADP+ <=> trans-Oct-2-enoyl-[acp] + NADPH + H+ (R04959, EC 1.3.1.10). Catalysed by enoyl-[acyl-carrier protein] reductase I: BLTE_09940, fabI1, BLTE_31510.
Step 13: Octanoyl-[acp] + Malonyl-[acyl-carrier protein] => 3-Oxodecanoyl-[acp]. Octanoyl-[acp] + Malonyl-[acyl-carrier protein] <=> 3-Oxodecanoyl-[acp] + CO2 + Acyl-carrier protein (R04960, EC 2.3.1.179, 2.3.1.41). Catalysed by 3-oxoacyl-[acyl-carrier-protein] synthase I: fabB; 3-oxoacyl-[acyl-carrier-protein] synthase II: fabF_1, BLTE_19830, fabF_2.
Step 14: 3-Oxodecanoyl-[acp] => (3R)-3-Hydroxydecanoyl-[acyl-carrier protein]. (3R)-3-Hydroxydecanoyl-[acyl-carrier protein] + NADP+ <=> 3-Oxodecanoyl-[acp] + NADPH (R04534, EC 1.1.1.100). Catalysed by 3-oxoacyl-[acyl-carrier protein] reductase: fabG_1, fabG_2, fabG_3, BLTE_29060.
Step 15: (3R)-3-Hydroxydecanoyl-[acyl-carrier protein] => trans-Dec-2-enoyl-[acp]. (3R)-3-Hydroxydecanoyl-[acyl-carrier protein] <=> trans-Dec-2-enoyl-[acp] + H2O (R04535, EC 4.2.1.59). Catalysed by 3-hydroxyacyl-[acyl-carrier protein] dehydratase / trans-2-decenoyl-[acyl-carrier protein] isomerase: fabA; 3-hydroxyacyl-[acyl-carrier-protein] dehydratase: fabZ, BLTE_19810.
Step 16: trans-Dec-2-enoyl-[acp] => Decanoyl-[acp]. Decanoyl-[acp] + NAD+ <=> trans-Dec-2-enoyl-[acp] + NADH + H+ (R04961, EC 1.3.1.9). Catalysed by enoyl-[acyl-carrier protein] reductase I: BLTE_09940, fabI1, BLTE_31510. Alternatively: Decanoyl-[acp] + NADP+ <=> trans-Dec-2-enoyl-[acp] + NADPH + H+ (R04962, EC 1.3.1.10). Catalysed by enoyl-[acyl-carrier protein] reductase I: BLTE_09940, fabI1, BLTE_31510.
Step 17: Decanoyl-[acp] + Malonyl-[acyl-carrier protein] => 3-Oxododecanoyl-[acp]. Decanoyl-[acp] + Malonyl-[acyl-carrier protein] <=> 3-Oxododecanoyl-[acp] + CO2 + Acyl-carrier protein (R04963, EC 2.3.1.179, 2.3.1.41). Catalysed by 3-oxoacyl-[acyl-carrier-protein] synthase I: fabB; 3-oxoacyl-[acyl-carrier-protein] synthase II: fabF_1, BLTE_19830, fabF_2.
Step 18: 3-Oxododecanoyl-[acp] => (3R)-3-Hydroxydodecanoyl-[acyl-carrier protein]. (3R)-3-Hydroxydodecanoyl-[acyl-carrier protein] + NADP+ <=> 3-Oxododecanoyl-[acp] + NADPH + H+ (R04964, EC 1.1.1.100). Catalysed by 3-oxoacyl-[acyl-carrier protein] reductase: fabG_1, fabG_2, fabG_3, BLTE_29060.
Step 19: (3R)-3-Hydroxydodecanoyl-[acyl-carrier protein] => trans-Dodec-2-enoyl-[acp]. (3R)-3-Hydroxydodecanoyl-[acyl-carrier protein] <=> trans-Dodec-2-enoyl-[acp] + H2O (R04965, EC 4.2.1.59). Catalysed by 3-hydroxyacyl-[acyl-carrier protein] dehydratase / trans-2-decenoyl-[acyl-carrier protein] isomerase: fabA; 3-hydroxyacyl-[acyl-carrier-protein] dehydratase: fabZ, BLTE_19810.
Step 20: trans-Dodec-2-enoyl-[acp] => Dodecanoyl-[acyl-carrier protein]. Dodecanoyl-[acyl-carrier protein] + NAD+ <=> trans-Dodec-2-enoyl-[acp] + NADH + H+ (R04724, EC 1.3.1.9). Catalysed by enoyl-[acyl-carrier protein] reductase I: BLTE_09940, fabI1, BLTE_31510. Alternatively: Dodecanoyl-[acyl-carrier protein] + NADP+ <=> trans-Dodec-2-enoyl-[acp] + NADPH + H+ (R04725, EC 1.3.1.10). Catalysed by enoyl-[acyl-carrier protein] reductase I: BLTE_09940, fabI1, BLTE_31510.
Step 21: Dodecanoyl-[acyl-carrier protein] + Malonyl-[acyl-carrier protein] => 3-Oxotetradecanoyl-[acp]. Dodecanoyl-[acyl-carrier protein] + Malonyl-[acyl-carrier protein] <=> 3-Oxotetradecanoyl-[acp] + CO2 + Acyl-carrier protein (R04726, EC 2.3.1.179, 2.3.1.41). Catalysed by 3-oxoacyl-[acyl-carrier-protein] synthase I: fabB; 3-oxoacyl-[acyl-carrier-protein] synthase II: fabF_1, BLTE_19830, fabF_2.
Step 22: 3-Oxotetradecanoyl-[acp] => (3R)-3-Hydroxytetradecanoyl-[acyl-carrier protein]. (3R)-3-Hydroxytetradecanoyl-[acyl-carrier protein] + NADP+ <=> 3-Oxotetradecanoyl-[acp] + NADPH + H+ (R04566, EC 1.1.1.100). Catalysed by 3-oxoacyl-[acyl-carrier protein] reductase: fabG_1, fabG_2, fabG_3, BLTE_29060.
Step 23: (3R)-3-Hydroxytetradecanoyl-[acyl-carrier protein] => trans-Tetradec-2-enoyl-[acp]. (3R)-3-Hydroxytetradecanoyl-[acyl-carrier protein] <=> trans-Tetradec-2-enoyl-[acp] + H2O (R04568, EC 4.2.1.59). Catalysed by 3-hydroxyacyl-[acyl-carrier protein] dehydratase / trans-2-decenoyl-[acyl-carrier protein] isomerase: fabA; 3-hydroxyacyl-[acyl-carrier-protein] dehydratase: fabZ, BLTE_19810.
Step 24: trans-Tetradec-2-enoyl-[acp] => Tetradecanoyl-[acp]. Tetradecanoyl-[acp] + NAD+ <=> trans-Tetradec-2-enoyl-[acp] + NADH + H+ (R04966, EC 1.3.1.9). Catalysed by enoyl-[acyl-carrier protein] reductase I: BLTE_09940, fabI1, BLTE_31510. Alternatively: Tetradecanoyl-[acp] + NADP+ <=> trans-Tetradec-2-enoyl-[acp] + NADPH + H+ (R04967, EC 1.3.1.10). Catalysed by enoyl-[acyl-carrier protein] reductase I: BLTE_09940, fabI1, BLTE_31510.
Step 25: Tetradecanoyl-[acp] + Malonyl-[acyl-carrier protein] => 3-Oxohexadecanoyl-[acp]. Tetradecanoyl-[acp] + Malonyl-[acyl-carrier protein] <=> 3-Oxohexadecanoyl-[acp] + CO2 + Acyl-carrier protein (R04968, EC 2.3.1.179, 2.3.1.41). Catalysed by 3-oxoacyl-[acyl-carrier-protein] synthase I: fabB; 3-oxoacyl-[acyl-carrier-protein] synthase II: fabF_1, BLTE_19830, fabF_2.
Step 26: 3-Oxohexadecanoyl-[acp] => (3R)-3-Hydroxypalmitoyl-[acyl-carrier protein]. (3R)-3-Hydroxypalmitoyl-[acyl-carrier protein] + NADP+ <=> 3-Oxohexadecanoyl-[acp] + NADPH + H+ (R04543, EC 1.1.1.100). Catalysed by 3-oxoacyl-[acyl-carrier protein] reductase: fabG_1, fabG_2, fabG_3, BLTE_29060.
Step 27: (3R)-3-Hydroxypalmitoyl-[acyl-carrier protein] => trans-Hexadec-2-enoyl-[acp]. (3R)-3-Hydroxypalmitoyl-[acyl-carrier protein] <=> trans-Hexadec-2-enoyl-[acp] + H2O (R04544, EC 4.2.1.59). Catalysed by 3-hydroxyacyl-[acyl-carrier protein] dehydratase / trans-2-decenoyl-[acyl-carrier protein] isomerase: fabA; 3-hydroxyacyl-[acyl-carrier-protein] dehydratase: fabZ, BLTE_19810.
Step 28: trans-Hexadec-2-enoyl-[acp] => Hexadecanoyl-[acp]. Hexadecanoyl-[acp] + NAD+ <=> trans-Hexadec-2-enoyl-[acp] + NADH + H+ (R04969, EC 1.3.1.9). Catalysed by enoyl-[acyl-carrier protein] reductase I: BLTE_09940, fabI1, BLTE_31510. Alternatively: Hexadecanoyl-[acp] + NADP+ <=> trans-Hexadec-2-enoyl-[acp] + NADPH + H+ (R04970, EC 1.3.1.10). Catalysed by enoyl-[acyl-carrier protein] reductase I: BLTE_09940, fabI1, BLTE_31510.

Fatty acid biosynthesis, initiation (module M00082, complete in this genome)
Step 1: Acetyl-CoA => Malonyl-CoA. ATP + Acetyl-CoA + HCO3- <=> ADP + Orthophosphate + Malonyl-CoA (R00742, EC 6.4.1.2). Catalysed by acetyl-CoA carboxylase, biotin carboxylase subunit: accC (BLTE_15580); acetyl-CoA carboxylase carboxyl transferase subunit alpha: accA (BLTE_00040); acetyl-CoA carboxylase carboxyl transferase subunit beta: accD (BLTE_29890); acetyl-CoA carboxylase biotin carboxyl carrier protein: accB_1 (BLTE_15570).
Step 2: Malonyl-CoA => Malonyl-[acyl-carrier protein]. Malonyl-CoA + Acyl-carrier protein <=> CoA + Malonyl-[acyl-carrier protein] (R01626, EC 2.3.1.39). Catalysed by [acyl-carrier-protein] S-malonyltransferase: fabD (BLTE_26470).
Step 3: From the substrate of step 1: Acetyl-CoA => Acetyl-[acyl-carrier protein]. Reaction R01624. No gene is listed for this step.
Step 4: Acetyl-[acyl-carrier protein] + Malonyl-[acyl-carrier protein] => Acetoacetyl-[acp]. Reaction R04355 (fabB, fabF_1, BLTE_19830, fabF_2), as in step 1 of module M00083.
- Alternative to steps 3-4: Acetyl-CoA + Malonyl-[acyl-carrier protein] => Acetoacetyl-[acp]. Acetyl-CoA + Malonyl-[acyl-carrier protein] <=> Acetoacetyl-[acp] + CoA + CO2 (R10707, EC 2.3.1.180). Catalysed by 3-oxoacyl-[acyl-carrier-protein] synthase III: fabH (BLTE_21140).

Further reactions
- trans-Hexadec-2-enoyl-CoA <=> (S)-3-Hydroxyhexadecanoyl-CoA. (S)-3-Hydroxyhexadecanoyl-CoA <=> trans-Hexadec-2-enoyl-CoA + H2O (R04738, EC 4.2.1.17). Catalysed by enoyl-CoA hydratase: BLTE_29300.
- trans-Tetradec-2-enoyl-CoA <=> (S)-3-Hydroxytetradecanoyl-CoA. (S)-3-Hydroxytetradecanoyl-CoA <=> trans-Tetradec-2-enoyl-CoA + H2O (R04740, EC 4.2.1.17). Catalysed by enoyl-CoA hydratase: BLTE_29300.
- 2-trans-Dodecenoyl-CoA <=> (S)-3-Hydroxydodecanoyl-CoA. (S)-3-Hydroxydodecanoyl-CoA <=> 2-trans-Dodecenoyl-CoA + H2O (R04170, EC 4.2.1.17). Catalysed by enoyl-CoA hydratase: BLTE_29300.
- trans-Dec-2-enoyl-CoA <=> (S)-Hydroxydecanoyl-CoA. (S)-Hydroxydecanoyl-CoA <=> trans-Dec-2-enoyl-CoA + H2O (R04744, EC 4.2.1.17). Catalysed by enoyl-CoA hydratase: BLTE_29300.
- trans-Oct-2-enoyl-CoA <=> (S)-3-Hydroxyoctanoyl-CoA. (S)-3-Hydroxyoctanoyl-CoA <=> trans-Oct-2-enoyl-CoA + H2O (R04746, EC 4.2.1.17). Catalysed by enoyl-CoA hydratase: BLTE_29300.
- Hexanoyl-CoA => trans-Hex-2-enoyl-CoA. Hexanoyl-CoA + FAD <=> trans-Hex-2-enoyl-CoA + FADH2 (R04751, EC 1.3.8.1). Catalysed by butyryl-CoA dehydrogenase: mmgC_3 (BLTE_26970).
- trans-Hex-2-enoyl-CoA <=> (S)-Hydroxyhexanoyl-CoA. (S)-Hydroxyhexanoyl-CoA <=> trans-Hex-2-enoyl-CoA + H2O (R04749, EC 4.2.1.17). Catalysed by enoyl-CoA hydratase: BLTE_29300.
- 3-Oxohexanoyl-CoA <=> Butanoyl-CoA + Acetyl-CoA. Acetyl-CoA + Butanoyl-CoA <=> CoA + 3-Oxohexanoyl-CoA (R01177, EC 2.3.1.9). Catalysed by acetyl-CoA C-acetyltransferase: BLTE_16400, BLTE_19480, BLTE_26980, atoB (BLTE_34340).
- Butanoyl-CoA <=> Crotonoyl-CoA. Butanoyl-CoA + FAD <=> FADH2 + Crotonoyl-CoA (R01175, EC 1.3.8.1). Catalysed by butyryl-CoA dehydrogenase: mmgC_3.
- Crotonoyl-CoA <=> (S)-3-Hydroxybutanoyl-CoA. (S)-3-Hydroxybutanoyl-CoA <=> Crotonoyl-CoA + H2O (R03026, EC 4.2.1.17). Catalysed by enoyl-CoA hydratase: BLTE_29300.
- Acetoacetyl-CoA <=> Acetyl-CoA. 2 Acetyl-CoA <=> CoA + Acetoacetyl-CoA (R00238, EC 2.3.1.9). Catalysed by acetyl-CoA C-acetyltransferase: BLTE_16400, BLTE_19480, BLTE_26980, atoB.
- Hexadecanoic acid => Palmitoyl-CoA. ATP + Hexadecanoic acid + CoA <=> AMP + Palmitoyl-CoA + Diphosphate (R01280, EC 6.2.1.3). Catalysed by long-chain-fatty-acid---CoA ligase: BLTE_23940.
- Hexadecanoyl-[acp] => 3-Oxostearoyl-[acp]. Hexadecanoyl-[acp] + Malonyl-[acyl-carrier protein] <=> 3-Oxostearoyl-[acp] + Acyl-carrier protein + CO2 (R07762, EC 2.3.1.179, 2.3.1.41). Catalysed by 3-oxoacyl-[acyl-carrier-protein] synthase I: fabB; 3-oxoacyl-[acyl-carrier-protein] synthase II: fabF_1, BLTE_19830, fabF_2.
- 3-Oxostearoyl-[acp] => (3R)-3-Hydroxyoctadecanoyl-[acyl-carrier protein]. 3-Oxostearoyl-[acp] + NADPH + H+ <=> (3R)-3-Hydroxyoctadecanoyl-[acyl-carrier protein] + NADP+ (R07763, EC 1.1.1.100). Catalysed by 3-oxoacyl-[acyl-carrier protein] reductase: fabG_1, fabG_2, fabG_3, BLTE_29060.
- (3R)-3-Hydroxyoctadecanoyl-[acyl-carrier protein] => (2E)-Octadecenoyl-[acp]. (3R)-3-Hydroxyoctadecanoyl-[acyl-carrier protein] <=> (2E)-Octadecenoyl-[acp] + H2O (R07764, EC 2.3.1.-, 4.2.1.-). Catalysed by 3-hydroxyacyl-[acyl-carrier-protein] dehydratase: fabZ, BLTE_19810.
- (2E)-Octadecenoyl-[acp] => Octadecanoyl-[acyl-carrier protein]. (2E)-Octadecenoyl-[acp] + NADH + H+ <=> Octadecanoyl-[acyl-carrier protein] + NAD+ (R07765, EC 1.3.1.9). Catalysed by enoyl-[acyl-carrier protein] reductase I: BLTE_09940, fabI1, BLTE_31510.
- Links Stearoyl-CoA and Oleoyl-CoA. Stearoyl-CoA + 2 Ferrocytochrome b5 + Oxygen + 2 H+ <=> Oleoyl-CoA + 2 Ferricytochrome b5 + 2 H2O (R02222, EC 1.14.19.1). Catalysed by stearoyl-CoA desaturase (Delta-9 desaturase): BLTE_07180.

Modules complete in this genome
- beta-Oxidation, acyl-CoA synthesis (M00086)
- Fatty acid biosynthesis, initiation (M00082)
- Fatty acid biosynthesis, elongation (M00083)
